Reactions with no subsystem in Halogeometricum borinquense (strain ATCC 700274 / DSM 11551 / JCM 10706 / PR3) (part 4 of 4)
Subsystem of Path2Models BMID000000141897, a genome-scale metabolic model of Halogeometricum borinquense (strain ATCC 700274 / DSM 11551 / JCM 10706 / PR3). It holds 489 reactions and 441 genes.

368. MNXR61744_i, EC 3.4.11.18
   H2O + a protein with N-terminal methionine ⇌ L-methionine zwitterion + a peptide  (intracellular)
   Genes: MetaCyc_GCNS_975_MONOMER

369. MNXR63596_i, EC 1.8.4.11
   thioredoxin + a protein-L-methionine-(S)-S-oxide ⇌ thioredoxin disulfide + H2O + L-methionine zwitterion  (intracellular)
   Genes: MetaCyc_GCNS_673_MONOMER

370. MNXR64198_i
   thioredoxin ⇌ thioredoxin disulfide + 2 e(-)  (intracellular)

371. MNXR61739_i, EC 3.4.11.1, 3.4.11.14, 3.4.11.16, 3.4.11.9, 3.4.16.5, 3.4.17.1, 3.4.17.18, 3.4.17.19
   H2O + a peptide ⇌ an L-amino acid + a peptide  (intracellular)
   Genes: MetaCyc_GCNS_378_MONOMER or MetaCyc_GCNS_451_MONOMER or MetaCyc_GCNS_2381_MONOMER or MetaCyc_GCNS_2697_MONOMER or MetaCyc_GCNS_2947_MONOMER or MetaCyc_GCNS_3522_MONOMER or MetaCyc_GCNS_873_MONOMER or MetaCyc_GCNS_1915_MONOMER or MetaCyc_GCNS_2128_MONOMER or MetaCyc_GCNS_2619_MONOMER or MetaCyc_GCNS_2777_MONOMER or MetaCyc_GCNS_2774_MONOMER

372. MNXR61741_i, EC 3.4.11.-, 3.4.11.13, 3.4.11.22, 3.4.11.23
   H2O + protein polypeptide chain ⇌ an L-amino acid + a peptide  (intracellular)
   Genes: MetaCyc_GCNS_451_MONOMER or MetaCyc_GCNS_2381_MONOMER

373. MNXR61958_i, EC 2.3.2.2
   5-L-glutamyl amino acid + a peptide ⇌ a (5-L-glutamyl)-L-peptide + an L-amino acid  (intracellular)
   Genes: MetaCyc_GCNS_584_MONOMER

374. MNXR61809_i, EC 3.4.24.57
   H2O + a O-sialoglycoprotein ⇌ a peptide  (intracellular)
   Genes: MetaCyc_GCNS_500_MONOMER

375. MNXR61767_i, EC 3.4.19.3, 3.4.19.6
   H2O + a 5-oxoprolyl-peptide ⇌ a peptide + 5-oxo-L-prolinate  (intracellular)
   Genes: MetaCyc_GCNS_2670_MONOMER

376. MNXR61742_i, EC 3.4.11.15, 3.4.11.20, 3.4.11.21, 3.4.11.3, 3.4.11.6, 3.4.18.1, 3.4.21.-, 3.4.21.1, 3.4.21.10, 3.4.21.100, 3.4.21.102, 3.4.21.103, 3.4.21.106, 3.4.21.107, 3.4.21.108, 3.4.21.109, 3.4.21.112, 3.4.21.117, 3.4.21.118, 3.4.21.12, 3.4.21.19, 3.4.21.2, 3.4.21.20, 3.4.21.25, 3.4.21.26, 3.4.21.3, 3.4.21.34, 3.4.21.35, 3.4.21.36, 3.4.21.37, 3.4.21.39, 3.4.21.4, 3.4.21.48, 3.4.21.49, 3.4.21.50, 3.4.21.53, 3.4.21.57, 3.4.21.59, 3.4.21.61, 3.4.21.62, 3.4.21.63, 3.4.21.64, 3.4.21.65, 3.4.21.66, 3.4.21.67, 3.4.21.70, 3.4.21.71, 3.4.21.76, 3.4.21.78, 3.4.21.79, 3.4.21.80, 3.4.21.81, 3.4.21.82, 3.4.21.90, 3.4.21.91, 3.4.21.92, 3.4.21.93, 3.4.21.94, 3.4.21.96, 3.4.21.97, 3.4.21.99, 3.4.22.1, 3.4.22.10, 3.4.22.15, 3.4.22.16, 3.4.22.2, 3.4.22.25, 3.4.22.27, 3.4.22.3, 3.4.22.30, 3.4.22.31, 3.4.22.32, 3.4.22.33, 3.4.22.34, 3.4.22.35, 3.4.22.37, 3.4.22.38, 3.4.22.39, 3.4.22.41, 3.4.22.42, 3.4.22.43, 3.4.22.44, 3.4.22.46, 3.4.22.47, 3.4.22.48, 3.4.22.50, 3.4.22.51, 3.4.22.52, 3.4.22.6, 3.4.22.67, 3.4.22.7, 3.4.22.8, 3.4.23.1, 3.4.23.12, 3.4.23.16, 3.4.23.18, 3.4.23.19, 3.4.23.2, 3.4.23.20, 3.4.23.21, 3.4.23.22, 3.4.23.23, 3.4.23.24, 3.4.23.25, 3.4.23.26, 3.4.23.28, 3.4.23.29, 3.4.23.3, 3.4.23.30, 3.4.23.31, 3.4.23.32, 3.4.23.34, 3.4.23.40, 3.4.23.41, 3.4.23.42, 3.4.23.44, 3.4.23.47, 3.4.23.49, 3.4.23.5, 3.4.24.1, 3.4.24.11, 3.4.24.12, 3.4.24.15, 3.4.24.17, 3.4.24.18, 3.4.24.20, 3.4.24.21, 3.4.24.22, 3.4.24.23, 3.4.24.24, 3.4.24.25, 3.4.24.26, 3.4.24.27, 3.4.24.28, 3.4.24.29, 3.4.24.30, 3.4.24.31, 3.4.24.33, 3.4.24.34, 3.4.24.35, 3.4.24.36, 3.4.24.37, 3.4.24.38, 3.4.24.39, 3.4.24.40, 3.4.24.41, 3.4.24.42, 3.4.24.43, 3.4.24.44, 3.4.24.45, 3.4.24.46, 3.4.24.47, 3.4.24.48, 3.4.24.49, 3.4.24.50, 3.4.24.51, 3.4.24.52, 3.4.24.53, 3.4.24.54, 3.4.24.6, 3.4.24.60, 3.4.24.61, 3.4.24.62, 3.4.24.63, 3.4.24.65, 3.4.24.66, 3.4.24.67, 3.4.24.69, 3.4.24.72, 3.4.24.73, 3.4.24.74, 3.4.24.78, 3.4.24.81, 3.4.24.83, 3.4.24.85, 3.4.25.1, 5.3.4.1
   protein polypeptide chain ⇌ a peptide  (intracellular)
   Genes: MetaCyc_GCNS_757_MONOMER or MetaCyc_GCNS_2589_MONOMER or MetaCyc_GCNS_1665_MONOMER or MetaCyc_GCNS_2279_MONOMER or MetaCyc_GCNS_1556_MONOMER or MetaCyc_GCNS_1984_MONOMER

377. MNXR61856_i, EC 3.4.19.1
   2 H(+) + an N-acylated amino acid + a peptide ⇌ an N-acylated peptide + H2O  (intracellular)
   Genes: MetaCyc_GCNS_264_MONOMER or MetaCyc_GCNS_2166_MONOMER or MetaCyc_GCNS_2388_MONOMER

378. MNXR61752_i, EC 3.4.14.1
   dipeptide ⇌ a peptide  (intracellular)
   Genes: MetaCyc_GCNS_264_MONOMER or MetaCyc_GCNS_2166_MONOMER or MetaCyc_GCNS_2388_MONOMER

379. MNXR61786_i, EC 3.4.21.89
   H2O + a peptide with a leader sequence ⇌ a leader sequence + a peptide  (intracellular)
   Genes: MetaCyc_GCNS_3168_MONOMER or MetaCyc_GCNS_251_MONOMER or MetaCyc_GCNS_972_MONOMER or MetaCyc_GCNS_2339_MONOMER

380. MNXR63863_i, EC 3.4.21.-
   a peptide ⇌ a cleaved lipoprotein signal peptide + H2O  (intracellular)
   Genes: MetaCyc_GCNS_2339_MONOMER

381. MNXR61799_i, EC 3.4.23.36
   a prolipoprotein + H2O ⇌ a cleaved lipoprotein signal peptide + lipoprotein  (intracellular)
   Genes: MetaCyc_GCNS_251_MONOMER

382. MNXR61783_i, EC 3.4.21.83, 3.4.24.16, 3.4.24.70
   oligopeptide ⇌ a peptide  (intracellular)
   Genes: MetaCyc_GCNS_448_MONOMER

383. MNXR61801_i, EC 3.4.23.43
   a cleaved type IV prepillin + a peptide ⇌ a type IV prepillin  (intracellular)
   Genes: MetaCyc_GCNS_251_MONOMER

384. MNXR64187_i, EC 6.2.1.5
   ADP + phosphate + succinyl-CoA ⇌ CoA + succinate(2-) + ATP  (intracellular)
   Genes: MetaCyc_GCNS_1096_MONOMER or MetaCyc_GCNS_1097_MONOMER

385. MNXR22505_i, EC 4.3.2.1
   L-canavanine + fumarate(2-) ⇌ canavaninosuccinate  (intracellular)
   Genes: MetaCyc_GCNS_171_MONOMER

386. MNXR22275_i, EC 1.7.9.-
   H2O + 2 an oxidized pseudoazurin + dinitrogen oxide ⇌ 2 H(+) + a reduced pseudoazurin + 2 nitric oxide  (intracellular)
   Genes: MetaCyc_GCNS_3429_MONOMER

387. MNXR49832_i, EC 2.8.1.7
   L-cysteine zwitterion + a [ThiI sulfur-carrier protein]-L-cysteine ⇌ a [ThiI sulfur-carrier protein]-S-sulfanylcysteine + L-alanine zwitterion  (intracellular)
   Genes: MetaCyc_GCNS_3444_MONOMER or MetaCyc_GCNS_114_MONOMER

388. MNXR21031_i
   (5-hydroxyindol-3-yl)acetaldehyde + L-cysteine zwitterion ⇌ 5-hydroxyindole thiazolidine carboxylate + H2O  (intracellular)

389. MNXR444_i, EC 4.2.1.3
   H2O + cis-aconitate(3-) ⇌ D-threo-isocitrate(3-)  (intracellular)
   Genes: MetaCyc_GCNS_3215_MONOMER or MetaCyc_GCNS_549_MONOMER

390. RXN-14047
   citrate ⇌ D-threo-isocitrate(3-)  (intracellular)
   Genes: MetaCyc_GCNS_3215_MONOMER or MetaCyc_GCNS_549_MONOMER

391. MNXR22679_i
   H2O + N-acetyl-L-lysine ⇌ acetate + L-lysinium(1+)  (intracellular)
   Genes: MetaCyc_GCNS_177_MONOMER

392. O3-Acetyl-L-serine acetate-lyase (adding hydrogen sulfide) (MNXR15376_i), EC 2.5.1.47
   2 H(+) + acetate + L-selenocysteine zwitterion ⇌ H(+) + O-acetyl-L-serine zwitterion + hydrogen selenide  (intracellular)
   Genes: MetaCyc_GCNS_3353_MONOMER or MetaCyc_GCNS_1561_MONOMER

393. MNXR23192_i
   H(+) + HSO(3)(-) ⇌ HSO(3)(-)  (intracellular)

394. 3-isopropylmalate dehydratase (MNXR6217_i), EC 4.2.1.33
   (2S)-2-isopropylmalate(2-) ⇌ (2R,3S)-3-isopropylmalate(2-)  (intracellular)
   Genes: leuC [Hbor_17340] or leuD [Hbor_17350] or MetaCyc_GCNS_1733_MONOMER or MetaCyc_GCNS_1734_MONOMER

395. MNXR24137_i, EC 3.2.2.27
   uracil + an AP(apurinic or apyrimidinic) site created by glycosylic bond cleavage ⇌ a DNA with uracil  (intracellular)
   Genes: MetaCyc_GCNS_1262_MONOMER or MetaCyc_GCNS_2217_MONOMER or MetaCyc_GCNS_2750_MONOMER or MetaCyc_GCNS_2958_MONOMER

396. MNXR54908_i
   H(+) + (S)-lactate + GTP ⇌ H(+) + (2S)-2-phospholactate + GDP(2-)  (intracellular)

397. MNXR63873_i, EC 2.7.7.-
   single-stranded DNA ⇌ a short RNA Segment  (intracellular)
   Genes: MetaCyc_GCNS_23_MONOMER or MetaCyc_GCNS_735_MONOMER or MetaCyc_GCNS_1150_MONOMER

398. MNXR62102_i, EC 2.5.1.17
   ATP + cob(I)yrinate a,c-diamide ⇌ adenosylcob(III)yrinate a,c-diamide + triphosphate(4-)  (intracellular)
   Genes: MetaCyc_GCNS_828_MONOMER or MetaCyc_GCNS_2607_MONOMER

399. MNXR38070_i, EC 3.1.6.2
   H2O + 3-β-hydroxyandrost-5-en-17-one 3-sulfate ⇌ 3 H(+) + dehydroepiandrosterone + sulfate  (intracellular)
   Genes: MetaCyc_GCNS_157_MONOMER or MetaCyc_GCNS_1714_MONOMER or MetaCyc_GCNS_1715_MONOMER or MetaCyc_GCNS_1716_MONOMER

400. aryl-sulfate sulfohydrolase (MNXR59230_i), EC 3.1.6.1
   H(+) + phenol + sulfate ⇌ aryl sulfate + H2O  (intracellular)
   Genes: MetaCyc_GCNS_157_MONOMER or MetaCyc_GCNS_1714_MONOMER or MetaCyc_GCNS_1715_MONOMER or MetaCyc_GCNS_1716_MONOMER

401. Arylsulfate:phenol sulfotransferase (MNXR59435_i), EC 2.8.2.22
   aryl sulfate + phenol ⇌ aryl sulfate + phenol  (intracellular)
   Genes: MetaCyc_GCNS_1707_MONOMER or MetaCyc_GCNS_2834_MONOMER

402. 3'-Phosphoadenylylsulfate:phenol sulfotransferase (MNXR58524_i), EC 2.8.2.1
   phenol + 3'-phosphoadenosine-5'-phosphosulfate ⇌ aryl sulfate + adenosine 3',5'-bisphosphate  (intracellular)
   Genes: MetaCyc_GCNS_1707_MONOMER or MetaCyc_GCNS_2834_MONOMER

403. MNXR62276_i, EC 2.8.2.1
   H(+) + N-acetyl-serotonin sulfate + adenosine 3',5'-bisphosphate ⇌ 3'-phosphoadenosine-5'-phosphosulfate + N-acetylserotonin  (intracellular)
   Genes: MetaCyc_GCNS_1707_MONOMER or MetaCyc_GCNS_2834_MONOMER

404. MNXR21033_i, EC 2.8.2.1
   H(+) + 5-hydroxytryptophol sulfate + adenosine 3',5'-bisphosphate ⇌ 3'-phosphoadenosine-5'-phosphosulfate + 5-hydroxytryptophol  (intracellular)
   Genes: MetaCyc_GCNS_1707_MONOMER or MetaCyc_GCNS_2834_MONOMER

405. MNXR1767_i, EC 2.8.2.1
   H(+) + dopamine 3-O-sulfate + adenosine 3',5'-bisphosphate ⇌ dopamine + 3'-phosphoadenosine-5'-phosphosulfate  (intracellular)
   Genes: MetaCyc_GCNS_1707_MONOMER or MetaCyc_GCNS_2834_MONOMER

406. MNXR20941_i, EC 2.8.2.1
   H(+) + adenosine 3',5'-bisphosphate + thyroxine sulfate(1-) ⇌ 3'-phosphoadenosine-5'-phosphosulfate + thyroxine  (intracellular)
   Genes: MetaCyc_GCNS_1707_MONOMER or MetaCyc_GCNS_2834_MONOMER

407. MNXR21030_i, EC 2.8.2.1
   H(+) + serotonin O-sulfate + adenosine 3',5'-bisphosphate ⇌ serotonin + 3'-phosphoadenosine-5'-phosphosulfate  (intracellular)
   Genes: MetaCyc_GCNS_1707_MONOMER or MetaCyc_GCNS_2834_MONOMER

408. MNXR62275_i, EC 2.8.2.1
   H(+) + 6-sulfatoxymelatonin + adenosine 3',5'-bisphosphate ⇌ 3'-phosphoadenosine-5'-phosphosulfate + 6-hydroxymelatonin  (intracellular)
   Genes: MetaCyc_GCNS_1707_MONOMER or MetaCyc_GCNS_2834_MONOMER

409. MNXR5132_i, EC 2.8.2.1
   H(+) + adenosine 3',5'-bisphosphate + triiodothyronine sulfate ⇌ 3,3',5-triiodo-L-thyronine + 3'-phosphoadenosine-5'-phosphosulfate  (intracellular)
   Genes: MetaCyc_GCNS_1707_MONOMER or MetaCyc_GCNS_2834_MONOMER

410. ATP:3'-dephospho-CoA 5-triphosphoribosyltransferase (MNXR55961_i), EC 2.7.8.25
   adenine + 2'-(5''-triphosphoribosyl)-3'-dephospho-CoA ⇌ ATP + 3'-dephospho-CoA(2-)  (intracellular)
   Genes: MetaCyc_GCNS_1109_MONOMER

411. MNXR61873_i, EC 3.1.1.29
   H2O + N-substituted aminoacyl-tRNA ⇌ an N-substituted amino acid + polynucleotide  (intracellular)
   Genes: MetaCyc_GCNS_2549_MONOMER

412. MNXR63853_i
   polynucleotide ⇌ tRNA containing 5,6-dihydrouridine  (intracellular)
   Genes: MetaCyc_GCNS_1110_MONOMER

413. MNXR62606_i, EC 3.1.1.29
   H2O + Asn-tRNA(Asn) ⇌ 2 H(+) + L-asparagine zwitterion + tRNA(Asn)  (intracellular)
   Genes: MetaCyc_GCNS_2549_MONOMER

414. MNXR61974_i, EC 2.5.1.18
   H(+) + 2,4-dinitrophenyl-S-glutathione + Cl(-) ⇌ 1-chloro-2,4-dinitrobenzene + glutathione  (intracellular)
   Genes: MetaCyc_GCNS_690_MONOMER or MetaCyc_GCNS_2544_MONOMER or MetaCyc_GCNS_2833_MONOMER

415. MNXR63158_i, EC 2.5.1.18
   glutathione + 4-hydroxynon-2-enal ⇌ 4-hydroxy-2-nonenal-glutathione conjugate  (intracellular)
   Genes: MetaCyc_GCNS_690_MONOMER or MetaCyc_GCNS_2544_MONOMER or MetaCyc_GCNS_2833_MONOMER

416. MNXR20437_i, EC 2.5.1.18
   glutathione + RX ⇌ HX + a glutathione-toxin conjugate  (intracellular)
   Genes: MetaCyc_GCNS_690_MONOMER or MetaCyc_GCNS_2544_MONOMER or MetaCyc_GCNS_2833_MONOMER

417. MNXR23659_i, EC 2.3.2.2
   hypoglycin A + glutathione ⇌ hypoglycin B + L-cysteinylglycine  (intracellular)
   Genes: MetaCyc_GCNS_584_MONOMER

418. MNXR61477_i, EC 3.8.1.10, 3.8.1.2
   H2O + an (S)-2-haloacid ⇌ (R)-2-hydroxyacid + halide  (intracellular)
   Genes: MetaCyc_GCNS_303_MONOMER or MetaCyc_GCNS_453_MONOMER or MetaCyc_GCNS_669_MONOMER or MetaCyc_GCNS_801_MONOMER or MetaCyc_GCNS_1010_MONOMER or MetaCyc_GCNS_2763_MONOMER

419. MNXR19579_i, EC 2.7.13.3
   H(+) + a protein N-phospho-L-histidine + ADP ⇌ ATP + a [protein]-L-histidine  (intracellular)
   Genes: MetaCyc_GCNS_2663_MONOMER

420. ATP:protein phosphotransferase (MNXR59119_i), EC 2.7.1.13, 2.7.11.1, 2.7.11.10, 2.7.11.11, 2.7.11.12, 2.7.11.13, 2.7.11.17, 2.7.11.21, 2.7.11.22, 2.7.11.24, 2.7.11.25, 2.7.11.30, 2.7.11.8, 2.7.11.9, 2.7.12.1, 2.7.12.2
   ATP + protein polypeptide chain ⇌ a phosphoprotein + ADP  (intracellular)
   Genes: MetaCyc_GCNS_717_MONOMER or MetaCyc_GCNS_986_MONOMER or MetaCyc_GCNS_2641_MONOMER

421. MNXR56429_i, EC 3.1.3.3
   H(+) + serine zwitterion + phosphate ⇌ H(+) + O-phosphonatooxyserine(2-) + H2O  (intracellular)
   Genes: MetaCyc_GCNS_291_MONOMER

422. MNXR19648_i, EC 3.1.21.2
   an AP(apurinic or apyrimidinic) site created by glycosylic bond cleavage ⇌ AP site removed from DNA  (intracellular)
   Genes: MetaCyc_GCNS_2632_MONOMER

423. MNXR61737_i, EC 3.2.2.17
   a DNA containing pyrimidine dimer + H2O ⇌ a DNA containing abasic site  (intracellular)
   Genes: MetaCyc_GCNS_2488_MONOMER

424. MNXR49443_i
   dipeptide ⇌ a small peptide  (intracellular)
   Genes: MetaCyc_GCNS_264_MONOMER or MetaCyc_GCNS_2166_MONOMER or MetaCyc_GCNS_2388_MONOMER

425. MNXR20792_i
   (S)-4,5-dihydroxypentane-2,3-dione ⇌ (2S,4S)-2-methyl-2,4-dihydroxydihydrofuran-3-one  (intracellular)

426. MNXR20794_i
   H2O + (2S,4S)-2-methyl-2,4-dihydroxydihydrofuran-3-one ⇌ (2S,4S)-2-methyl-2,3,3,4-tetrahydroxytetrahydrofuran  (intracellular)

427. Sugar-phosphate phosphohydrolase (MNXR59188_i), EC 3.1.3.23
   H2O + sugar phosphate ⇌ sucrose + phosphate  (intracellular)
   Genes: MetaCyc_GCNS_3314_MONOMER

428. MNXR24206_i, EC 2.7.7.-
   an insertion sequence element IS30 ⇌ an insertion sequence IS30 with integrated transposon  (intracellular)
   Genes: MetaCyc_GCNS_3862_MONOMER or MetaCyc_GCNS_3904_MONOMER or MetaCyc_GCNS_3926_MONOMER or MetaCyc_GCNS_3929_MONOMER or MetaCyc_GCNS_3638_MONOMER or MetaCyc_GCNS_3667_MONOMER or MetaCyc_GCNS_3697_MONOMER or MetaCyc_GCNS_3709_MONOMER or MetaCyc_GCNS_3302_MONOMER or MetaCyc_GCNS_3426_MONOMER or MetaCyc_GCNS_3448_MONOMER or MetaCyc_GCNS_3568_MONOMER or MetaCyc_GCNS_1_MONOMER or MetaCyc_GCNS_36_MONOMER or MetaCyc_GCNS_238_MONOMER or MetaCyc_GCNS_395_MONOMER or MetaCyc_GCNS_694_MONOMER or MetaCyc_GCNS_823_MONOMER or MetaCyc_GCNS_877_MONOMER or MetaCyc_GCNS_1587_MONOMER or MetaCyc_GCNS_1588_MONOMER or MetaCyc_GCNS_1876_MONOMER or MetaCyc_GCNS_2313_MONOMER

429. MNXR24308_i, EC 3.1.26.5
   a tRNA precursor with a 5' extension ⇌ a single-stranded RNA + an uncharged tRNA  (intracellular)
   Genes: MetaCyc_GCNS_2072_MONOMER or MetaCyc_GCNS_2280_MONOMER or MetaCyc_GCNS_2282_MONOMER

430. MNXR19665_i, EC 3.1.26.5
   a tRNA precursor with a 5' extension and a short 3' extension ⇌ a single-stranded RNA + a tRNA precursor with a short 3' extension  (intracellular)
   Genes: MetaCyc_GCNS_2072_MONOMER or MetaCyc_GCNS_2280_MONOMER or MetaCyc_GCNS_2282_MONOMER

431. MNXR63951_i, EC 4.2.1.17
   H2O + 2,3-dehydroadipyl-CoA ⇌ 3-hydroxyadipyl-CoA  (intracellular)
   Genes: MetaCyc_GCNS_3813_MONOMER or MetaCyc_GCNS_3618_MONOMER or MetaCyc_GCNS_487_MONOMER or MetaCyc_GCNS_3831_MONOMER or MetaCyc_GCNS_1770_MONOMER or MetaCyc_GCNS_1847_MONOMER

432. MNXR20475_i, EC 2.7.1.95
   H(+) + a kanamycin-3-phosphate + ADP ⇌ kanamycins + ATP  (intracellular)
   Genes: MetaCyc_GCNS_3901_MONOMER or MetaCyc_GCNS_3706_MONOMER

433. MNXR2316_i, EC 6.3.3.2
   (6R)-5,10-methenyltetrahydrofolate + ADP + phosphate ⇌ (6S)-5-formyltetrahydrofolate(2-) + ATP  (intracellular)
   Genes: MetaCyc_GCNS_527_MONOMER

434. MNXR62029_i, EC 4.2.1.17
   H2O + methylacrylyl-CoA ⇌ 3-hydroxy-2-methylpropanoyl-CoA(4-)  (intracellular)
   Genes: MetaCyc_GCNS_3813_MONOMER or MetaCyc_GCNS_3618_MONOMER or MetaCyc_GCNS_487_MONOMER or MetaCyc_GCNS_3831_MONOMER or MetaCyc_GCNS_1770_MONOMER or MetaCyc_GCNS_1847_MONOMER

435. MNXR24269_i
   H2O + 2-trans,5-cis-tetradecadienoyl-CoA ⇌ 3-hydroxy-5-cis-tetradecenoyl-CoA  (intracellular)
   Genes: MetaCyc_GCNS_3813_MONOMER or MetaCyc_GCNS_3618_MONOMER or MetaCyc_GCNS_487_MONOMER

436. MNXR63987_i, EC 1.17.4.-
   H2O + dADP + an oxidized NrdH glutaredoxin-like protein ⇌ ADP + a reduced NrdH glutaredoxin-like protein  (intracellular)

437. MNXR9190_i, EC 5.4.99.25
   a tRNA pseudouridine55 ⇌ a tRNA uridine55  (intracellular)
   Genes: MetaCyc_GCNS_454_MONOMER

438. MNXR21853_i, EC 2.7.1.171
   H(+) + a [protein]-N6-(3-O-phospho-D-fructosyl)-L-lysine + ADP ⇌ a [protein]-N6-D-fructosyl-L-lysine + ATP  (intracellular)
   Genes: MetaCyc_GCNS_3477_MONOMER or MetaCyc_GCNS_2195_MONOMER

439. MNXR55880_i, EC 5.3.1.n2
   D-ribulose 1,5-bisphosphate(4-) ⇌ alpha-D-ribose 1,5-bisphosphate  (intracellular)
   Genes: MetaCyc_GCNS_2158_MONOMER

440. MNXR63621_i
   adenine + alpha-D-ribose 1,5-bisphosphate ⇌ AMP + phosphate  (intracellular)
   Genes: MetaCyc_GCNS_2159_MONOMER

441. MNXR61653_i, EC 3.1.26.11
   H2O + a tRNA precursor ⇌ mature tRNA + a single-stranded oligoribonucleotide  (intracellular)
   Genes: MetaCyc_GCNS_2965_MONOMER

442. MNXR61838_i, EC 5.99.1.3
   ATP + double-stranded DNA ⇌ a negatively supercoiled DNA + ADP + phosphate  (intracellular)
   Genes: MetaCyc_GCNS_1651_MONOMER or MetaCyc_GCNS_1652_MONOMER

443. MNXR20040_i, EC 5.99.1.2
   a negatively supercoiled DNA ⇌ a relaxed DNA  (intracellular)
   Genes: MetaCyc_GCNS_1653_MONOMER or MetaCyc_GCNS_1654_MONOMER or MetaCyc_GCNS_2536_MONOMER

444. MNXR22676_i
   ATP + N-acetyl-L-2-aminoadipate ⇌ N-acetyl-L-2-aminoadipate 6-phosphate + ADP  (intracellular)

445. MNXR22554_i, EC 3.5.3.1
   H(+) + urea + L-canaline ⇌ L-canavanine + H2O  (intracellular)
   Genes: MetaCyc_GCNS_1650_MONOMER

446. MNXR61939_i, EC 2.7.1.108
   H(+) + H(+) + a dolichyl phosphate + CDP ⇌ CTP(3-) + a dolichol  (intracellular)
   Genes: MetaCyc_GCNS_166_MONOMER

447. MNXR21891_i, EC 3.1.4.-
   H2O + ADP ribose 1'',2''-cyclic phosphate ⇌ H(+) + ADP-D-ribose 1''-phosphate(4-)  (intracellular)

448. MNXR9408_i, EC 3.1.3.84
   H2O + ADP-D-ribose 1''-phosphate(4-) ⇌ ADP-D-ribose + phosphate  (intracellular)

449. MNXR19817_i, EC 3.2.2.24
   ADP-D-ribosyl-(dinitrogen reductase) ⇌ a dinitrogen reductase + ADP-D-ribose  (intracellular)
   Genes: MetaCyc_GCNS_3907_MONOMER or MetaCyc_GCNS_3579_MONOMER or MetaCyc_GCNS_1334_MONOMER

450. MNXR9339_i, EC 3.1.3.73
   H2O + adenosylcobalamin 5'-phosphate ⇌ adenosylcobalamin + phosphate  (intracellular)

451. MNXR63850_i
   H(+) + CMP + 2,3-bis-O-(geranylgeranyl)-sn-glycero-3-phospho-L-serine ⇌ CDP-2,3-bis-O-(geranylgeranyl)-sn-glycerol + L-serine  (intracellular)
   Genes: MetaCyc_GCNS_2097_MONOMER

452. MNXR19655_i, EC 3.1.22.4
   DNA combined with exogenous DNA to form a recombinational junction ⇌ resolution of recombinational junction formation of two intact strands  (intracellular)
   Genes: MetaCyc_GCNS_15_MONOMER

453. MNXR62134_i, EC 2.7.1.164
   ATP + L-seryl-tRNA(Sec) ⇌ ADP + O-phospho-L-seryl-tRNA(Sec)  (intracellular)

454. beta-Lactamhydrolase (MNXR37040_i), EC 3.5.2.6
   beta-lactam + H2O ⇌ a substituted β-amino acid  (intracellular)
   Genes: MetaCyc_GCNS_3239_MONOMER

455. MNXR61727_i, EC 3.2.1.8
   H2O + a (1→4)-β-D-xylan ⇌ xylotetraose  (intracellular)
   Genes: MetaCyc_GCNS_3797_MONOMER

456. MNXR20666_i, EC 3.1.3.48
   H2O + a protein-L-tyrosine phosphate ⇌ a [protein]-L-tyrosine + phosphate  (intracellular)
   Genes: MetaCyc_GCNS_1996_MONOMER

457. MNXR20038_i, EC 5.3.4.1
   a protein with correct disulfide bonds ⇌ a protein with incorrect disulfide bonds  (intracellular)
   Genes: MetaCyc_GCNS_1984_MONOMER or MetaCyc_GCNS_1985_MONOMER

458. MNXR63002_i
   2-Hydroxy-2,4-pentadienoate ⇌ (3Z)-2-oxopent-3-enoate  (intracellular)

459. MNXR62124_i
   (S)-4,5-dihydroxypentane-2,3-dione ⇌ (2R,4S)-2-methyl-2,4-dihydroxydihydrofuran-3-one  (intracellular)

460. MNXR62125_i
   H2O + (2R,4S)-2-methyl-2,4-dihydroxydihydrofuran-3-one ⇌ (2R,4S)-2-methyltetrahydrofuran-2,3,3,4-tetrol  (intracellular)

461. MNXR37313_i
   beta-D-glucose 1-phosphate(2-) ⇌ alpha-D-glucose 1-phosphate(2-)  (intracellular)

462. D-Glucose-1-phosphate phosphohydrolase (MNXR33042_i), EC 3.1.3.10
   H2O + alpha-D-glucose 1-phosphate(2-) ⇌ D-glucopyranose + phosphate  (intracellular)

463. MNXR24255_i
   beta-D-ribose ⇌ aldehydo-D-ribose  (intracellular)

464. MNXR5507_i, EC 3.2.2.-
   H2O + cytidine ⇌ aldehydo-D-ribose + cytosine  (intracellular)

465. RXN-14026
   CMP + H2O ⇌ cytidine + phosphate  (intracellular)
   Genes: MetaCyc_GCNS_1139_MONOMER or MetaCyc_GCNS_1910_MONOMER

466. MNXR61929_i, EC 4.1.99.3
   cyclobutadipyrimidine ⇌ DNA-Adjacent-Pyrimidines  (intracellular)
   Genes: MetaCyc_GCNS_1437_MONOMER

467. RXN-14025
   UMP(2-) + H2O ⇌ uridine + phosphate  (intracellular)
   Genes: MetaCyc_GCNS_1139_MONOMER or MetaCyc_GCNS_1910_MONOMER

468. RXN-13908
   10-formyltetrahydrofolate-4a-carbinolamine: C20H21N7O8 ⇌ q-10-formyldihydrofolate: C20H19N7O7 + H2O  (intracellular)
   Genes: MetaCyc_GCNS_3049_MONOMER or MetaCyc_GCNS_725_MONOMER

469. MNXR37718_i, EC 4.2.1.96
   4a-hydroxytetrahydrobiopterin ⇌ H2O + 7,8-dihydrobiopterin  (intracellular)
   Genes: MetaCyc_GCNS_3049_MONOMER or MetaCyc_GCNS_725_MONOMER

470. MNXR49336_i, EC 5.2.1.8
   peptidylproline (ω = 180) ⇌ peptidylproline (ω = 0)  (intracellular)
   Genes: MetaCyc_GCNS_1581_MONOMER or MetaCyc_GCNS_658_MONOMER

471. MNXR62032_i, EC 5.1.99.1
   (S)-methylmalonyl-CoA ⇌ (R)-methylmalonyl-CoA  (intracellular)
   Genes: MetaCyc_GCNS_1860_MONOMER

472. MNXR62033_i, EC 5.4.99.2
   (R)-methylmalonyl-CoA ⇌ succinyl-CoA  (intracellular)
   Genes: MetaCyc_GCNS_2386_MONOMER or MetaCyc_GCNS_1855_MONOMER or MetaCyc_GCNS_2326_MONOMER

473. MNXR64196_i, EC 2.3.1.117
   H2O + (S)-2,3,4,5-tetrahydrodipicolinate(2-) + succinyl-CoA ⇌ CoA + L-2-succinylamino-6-oxoheptanedioate(3-)  (intracellular)
   Genes: MetaCyc_GCNS_2287_MONOMER

474. MNXR61842_i, EC 6.3.1.10
   H(+) + adenosylcobinamide + ADP + phosphate ⇌ 1-amino-propan-2-ol + ATP + adenosylcobyrate  (intracellular)
   Genes: MetaCyc_GCNS_2616_MONOMER

475. MNXR63871_i
   ADP + single-stranded DNA + phosphate ⇌ a supercoiled duplex DNA + ATP  (intracellular)
   Genes: MetaCyc_GCNS_1302_MONOMER

476. MNXR37688_i, EC 6.2.1.26
   ADP + phosphate + 4-(2'-carboxyphenyl)-4-oxobutyryl-CoA ⇌ CoA + 2-succinatobenzoate + ATP  (intracellular)
   Genes: MetaCyc_GCNS_1862_MONOMER

477. MNXR61689_i, EC 3.2.1.14
   H2O + chitin ⇌ chitodextrin  (intracellular)
   Genes: MetaCyc_GCNS_3555_MONOMER or MetaCyc_GCNS_3556_MONOMER

478. MNXR62644_i, EC 3.2.1.14
   H2O + chitodextrin ⇌ beta-D-GlcpNAc-(1->4)-beta-D-GlcpNAc-(1->4)-beta-D-GlcpNAc  (intracellular)
   Genes: MetaCyc_GCNS_3555_MONOMER or MetaCyc_GCNS_3556_MONOMER

479. MNXR62643_i, EC 3.2.1.14
   H2O + chitodextrin ⇌ N,N'-diacetylchitobiose  (intracellular)
   Genes: MetaCyc_GCNS_3555_MONOMER or MetaCyc_GCNS_3556_MONOMER

480. MNXR37580_i, EC 3.2.1.-
   H2O + chitin ⇌ N,N'-diacetylchitobiose  (intracellular)
   Genes: MetaCyc_GCNS_3555_MONOMER or MetaCyc_GCNS_3556_MONOMER

481. MNXR11325_i, EC 2.7.8.26
   H(+) + GMP(3-) + adenosylcobalamin 5'-phosphate ⇌ adenosylcobinamide-GDP + alpha-ribazole 5'-phosphate(2-)  (intracellular)
   Genes: MetaCyc_GCNS_2615_MONOMER

482. MNXR20547_i, EC 1.5.99.11
   5-methyl-5,6,7,8-tetrahydromethanopterin + an oxidized factor F420 ⇌ a reduced cofactor F420 + 5,10-methylenetetrahydromethanopterin(3-)  (intracellular)
   Genes: MetaCyc_GCNS_533_MONOMER

483. MNXR19297_i, EC 1.5.99.9
   H(+) + an oxidized factor F420 + 5,10-methylenetetrahydromethanopterin(3-) ⇌ a reduced cofactor F420 + 5,10-(methanylylidene)tetrahydromethanopterin(2-)  (intracellular)

484. BIOMASS_REACTION
   glycine + L-tyrosine zwitterion + L-aspartate(1-) + L-lysinium(1+) + L-threonine zwitterion + L-isoleucine zwitterion + L-leucine zwitterion + L-valine zwitterion + L-argininium(1+) + L-asparagine zwitterion + glutamate(1-) + L-glutamine zwitterion + L-proline + L-histidine zwitterion + L-alanine zwitterion + L-serine + L-cysteine zwitterion + L-methionine zwitterion + L-phenylalanine + L-tryptophan zwitterion + AMP + GMP(3-) + CMP + UMP(2-) + dAMP + dGMP(2-) + dCMP(2-) + dTMP + glycogen + ATP → ADP + phosphate + biomass  (biomass)

485. MNXR19827_i, EC 3.4.11.-, 3.4.11.2, 3.4.21.-
   polypeptide ⇌ 2 polypeptide  (intracellular)
   Genes: MetaCyc_GCNS_757_MONOMER or MetaCyc_GCNS_2589_MONOMER

486. MNXR20341_i, EC 3.6.1.11
   H2O + long chain polyphosphate ⇌ long chain polyphosphate + phosphate  (intracellular)
   Genes: MetaCyc_GCNS_2134_MONOMER or MetaCyc_GCNS_2456_MONOMER

487. MNXR20651_i, EC 2.7.4.1
   ATP + long chain polyphosphate ⇌ long chain polyphosphate + ADP  (intracellular)
   Genes: MetaCyc_GCNS_1568_MONOMER

488. MNXR3521_i
   H(+) + methylglyoxal + phosphate ⇌ H(+) + D-glyceraldehyde 3-phosphate  (intracellular)
   Genes: MetaCyc_GCNS_1924_MONOMER

489. MNXR20818_i
   H(+) + methylglyoxal ⇌ methylglyoxal  (intracellular)